A KEGG organism pathway
Organism: Francisella hispaniensis FSC454 (Prokaryotes > Bacteria > other Gammaproteobacteria > Francisella)
The steps and any description are KEGG's general ones. This genome's genes are matched to them by orthology.

Reaction sequence 1 (genes listed for only part of it):
1) Acetyl-CoA + Oxaloacetate <=> Citrate. Citrate + CoA <=> Acetyl-CoA + H2O + Oxaloacetate (R00351, EC 2.3.3.1). Catalysed by citrate synthase: FSC454_08455.
2) Citrate <=> cis-Aconitate. Citrate <=> cis-Aconitate + H2O (R01325, EC 4.2.1.3). Catalysed by aconitate hydratase: FSC454_08370.
3) cis-Aconitate <=> Isocitrate. Isocitrate <=> cis-Aconitate + H2O (R01900, EC 4.2.1.3). Catalysed by aconitate hydratase: FSC454_08370.
4) Isocitrate => Glyoxylate. Reaction R00479. No gene is listed for this step.
5) Acetyl-CoA + Glyoxylate => (S)-Malate. Reaction R00472 or R00473 then R10612. No gene is listed for this step.
6) (S)-Malate <=> Oxaloacetate. (S)-Malate + NAD+ <=> Oxaloacetate + NADH + H+ (R00342, EC 1.1.1.37). Catalysed by malate dehydrogenase: FSC454_04890.

Further reactions:
  2-Phosphoglycolate => Glycolate. 2-Phosphoglycolate + H2O <=> Glycolate + Orthophosphate (R01334, EC 3.1.3.18). Catalysed by phosphoglycolate phosphatase: FSC454_02595.
  Glycine => L-Serine. 5,10-Methylenetetrahydrofolate + Glycine + H2O <=> Tetrahydrofolate + L-Serine (R00945, EC 2.1.2.1). Catalysed by glycine hydroxymethyltransferase: glyA (FSC454_03615).
  Glycine => Ammonia. Glycine + Tetrahydrofolate + NAD+ <=> 5,10-Methylenetetrahydrofolate + Ammonia + CO2 + NADH + H+ (R01221, EC 1.4.1.27). Catalysed by glycine cleavage system P protein (glycine dehydrogenase) subunit 1: FSC454_02345; glycine cleavage system P protein (glycine dehydrogenase) subunit 2: FSC454_02350; dihydrolipoyl dehydrogenase: FSC454_07665; glycine cleavage system T protein (aminomethyltransferase): gcvT (FSC454_02335); glycine cleavage system H protein: FSC454_02340, FSC454_04105.
  L-Glutamate => L-Glutamine. ATP + L-Glutamate + Ammonia <=> ADP + Orthophosphate + L-Glutamine (R00253, EC 6.3.1.2). Catalysed by glutamine synthetase: FSC454_00780.
  Acetate => Acetyl-CoA. ATP + Acetate + CoA <=> AMP + Diphosphate + Acetyl-CoA (R00235, EC 6.2.1.1). Catalysed by acetyl-CoA synthetase: FSC454_06450.
  4-Hydroxy-2-oxoglutarate <=> Pyruvate + Glyoxylate (R00470, EC 4.1.3.42). Catalysed by 2-dehydro-3-deoxyphosphogluconate aldolase / (4S)-4-hydroxy-2-oxoglutarate aldolase: FSC454_05635.
  N-Formylderivatives => Formate. 10-Formyltetrahydrofolate + H2O <=> Formate + Tetrahydrofolate (R00944, EC 3.5.1.10). Catalysed by formyltetrahydrofolate deformylase: FSC454_02820.

Compounds on the reference map, across all species:
Oxygen; CO2; Ammonia; Pyruvate; Acetyl-CoA; L-Glutamate; 2-Oxoglutarate; Hydrogen peroxide; Acetate; Oxaloacetate; Glycine; Succinate; Glyoxylate; Formate; L-Glutamine; L-Serine; Succinyl-CoA; Propanoyl-CoA; Glycerone phosphate; Butanoyl-CoA; (S)-Malate; Citrate; Glycolate; Hydroxypyruvate; 3-Phospho-D-glycerate; Oxalate; D-Glycerate; Glycolaldehyde; Isocitrate; Oxalyl-CoA; Acetoacetyl-CoA; cis-Aconitate; meso-Tartaric acid; 2-Phospho-D-glycerate; (S)-Methylmalonyl-CoA; Formyl-CoA; Crotonoyl-CoA; Pentanoyl-CoA; (R,R)-Tartaric acid; Dihydroxyfumarate; 2-Phosphoglycolate; 4-Hydroxy-2-oxoglutarate; 2-Hydroxy-3-oxopropanoate; D-Ribulose 1,5-bisphosphate; (R)-Methylmalonyl-CoA; Ethylene glycol; Mesaconate; 3-Ethylmalate; 3-Oxalomalate; 3-Propylmalate; Formyl phosphate; 2-Hydroxy-3-oxoadipate; 2-Hydroxy-3-oxosuccinate; trans-2,3-Epoxysuccinate; (R)-3-Hydroxybutanoyl-CoA; L-threo-3-Methylaspartate; L-Malyl-CoA; L-erythro-3-Methylmalyl-CoA; 2-Methylfumaryl-CoA; N-Formylderivatives; (2S)-Ethylmalonyl-CoA; (2S)-Methylsuccinyl-CoA; (2R)-Ethylmalonyl-CoA; D-Ribulose 1-phosphate

The pathway described above: Glyoxylate and dicarboxylate metabolism - Francisella hispaniensis FSC454
KEGG pathway fhi00630
Class: Metabolism > Carbohydrate metabolism

Modules complete in this genome:
  Glycine cleavage system (M00621)

Related pathways:
  Glycolysis / Gluconeogenesis; Citrate cycle (TCA cycle); Pentose phosphate pathway; Ascorbate and aldarate metabolism; Fatty acid degradation; Purine metabolism; Alanine, aspartate and glutamate metabolism; Glycine, serine and threonine metabolism; Pyruvate metabolism; Carbon fixation by Calvin cycle; Vitamin B6 metabolism; Nitrogen metabolism
